A KEGG organism pathway
Organism: Pseudomonas putida F1 (Prokaryotes > Bacteria > other Gammaproteobacteria > Pseudomonas)
The steps and any description are KEGG's general ones. This genome's genes are matched to them by orthology.

Reaction sequence 1
(1) GTP => 2,5-Diamino-6-(5-phospho-D-ribosylamino)pyrimidin-4(3H)-one. GTP + 4 H2O <=> Formate + 2,5-Diamino-6-(5-phospho-D-ribosylamino)pyrimidin-4(3H)-one + 2 Orthophosphate (R00425, EC 3.5.4.25). Catalysed by GTP cyclohydrolase II: Pput_0557; 3,4-dihydroxy 2-butanone 4-phosphate synthase / GTP cyclohydrolase II: Pput_1956, Pput_0551.
(2) 2,5-Diamino-6-(5-phospho-D-ribosylamino)pyrimidin-4(3H)-one => 5-Amino-6-(5'-phosphoribosylamino)uracil. 2,5-Diamino-6-(5-phospho-D-ribosylamino)pyrimidin-4(3H)-one + H2O <=> 5-Amino-6-(5'-phosphoribosylamino)uracil + Ammonia (R03459, EC 3.5.4.26). Catalysed by diaminohydroxyphosphoribosylaminopyrimidine deaminase / 5-amino-6-(5-phosphoribosylamino)uracil reductase: Pput_0549.
(3) 5-Amino-6-(5'-phosphoribosylamino)uracil => 5-Amino-6-(5'-phospho-D-ribitylamino)uracil. 5-Amino-6-(5'-phospho-D-ribitylamino)uracil + NADP+ <=> 5-Amino-6-(5'-phosphoribosylamino)uracil + NADPH + H+ (R03458, EC 1.1.1.193). Catalysed by diaminohydroxyphosphoribosylaminopyrimidine deaminase / 5-amino-6-(5-phosphoribosylamino)uracil reductase: Pput_0549.
(4) 5-Amino-6-(5'-phospho-D-ribitylamino)uracil => 5-Amino-6-(1-D-ribitylamino)uracil. 5-Amino-6-(5'-phospho-D-ribitylamino)uracil + H2O <=> 5-Amino-6-(1-D-ribitylamino)uracil + Orthophosphate (R07280, EC 3.1.3.104). Catalysed by FMN hydrolase / 5-amino-6-(5-phospho-D-ribitylamino)uracil phosphatase: Pput_5140.
(5) New starting compound: D-Ribulose 5-phosphate => L-3,4-Dihydroxybutan-2-one 4-phosphate. D-Ribulose 5-phosphate <=> L-3,4-Dihydroxybutan-2-one 4-phosphate + Formate (R07281, EC 4.1.99.12). Catalysed by 3,4-dihydroxy 2-butanone 4-phosphate synthase: Pput_0564; 3,4-dihydroxy 2-butanone 4-phosphate synthase / GTP cyclohydrolase II: Pput_1956, Pput_0551.
(6) 5-Amino-6-(1-D-ribitylamino)uracil + L-3,4-Dihydroxybutan-2-one 4-phosphate => 6,7-Dimethyl-8-(D-ribityl)lumazine. 5-Amino-6-(1-D-ribitylamino)uracil + L-3,4-Dihydroxybutan-2-one 4-phosphate <=> 6,7-Dimethyl-8-(D-ribityl)lumazine + 2 H2O + Orthophosphate (R04457, EC 2.5.1.78). Catalysed by 6,7-dimethyl-8-ribityllumazine synthase: Pput_0552.
(7) 6,7-Dimethyl-8-(D-ribityl)lumazine => Riboflavin. 2 6,7-Dimethyl-8-(D-ribityl)lumazine <=> Riboflavin + 5-Amino-6-(1-D-ribitylamino)uracil (R00066, EC 2.5.1.9). Catalysed by riboflavin synthase: Pput_0550, Pput_2775.
(8) Riboflavin => FMN. ATP + Riboflavin <=> ADP + FMN (R00549, EC 2.7.1.26). Catalysed by riboflavin kinase / FMN adenylyltransferase: Pput_0643.
(9) FMN => FAD. ATP + FMN <=> Diphosphate + FAD (R00161, EC 2.7.7.2). Catalysed by riboflavin kinase / FMN adenylyltransferase: Pput_0643.

Further reactions
FMN => Riboflavin. FMN + H2O <=> Riboflavin + Orthophosphate (R00548, EC 3.1.3.102). Catalysed by FMN hydrolase / 5-amino-6-(5-phospho-D-ribitylamino)uracil phosphatase: Pput_5140.
Reduced FMN => Dimethylbenzimidazole. Reduced FMN + Oxygen <=> Dimethylbenzimidazole + D-Erythrose 4-phosphate + H2O (R09083, EC 1.13.11.79). Catalysed by 5,6-dimethylbenzimidazole synthase: Pput_4045.
Dimethylallyl phosphate + Reduced FMN => Prenylated FMNH2. Dimethylallyl phosphate + Reduced FMN <=> Prenylated FMNH2 + Orthophosphate (R11225, EC 2.5.1.129). Catalysed by flavin prenyltransferase: Pput_0587.
FMN => Reduced FMN. Reduced FMN + NADP+ <=> FMN + NADPH + H+ (R05706, EC 1.5.1.38). Catalysed by FMN reductase: Pput_0251, Pput_2990.
Dimethylallyl diphosphate => Dimethylallyl phosphate. Dimethylallyl diphosphate + H2O <=> Dimethylallyl phosphate + Orthophosphate (R12896, EC 3.6.1.-). Catalysed by ADP-ribose diphosphatase: Pput_4795.

This pathway is Riboflavin metabolism - Pseudomonas putida F1.
KEGG pathway ppf00740
Class: Metabolism > Metabolism of cofactors and vitamins

Modules complete in this genome
Riboflavin biosynthesis, plants and bacteria, GTP => riboflavin/FMN/FAD (M00125)
